Glycine and Serine Metabolism in an organism or community that the file does not name
Subsystem of B_ovatus (behzadk/ParaGEM), a genome-scale metabolic model of an organism or community that the file does not name. It holds 9 reactions and 11 genes.
The model file names no subsystems; reactions are grouped by the subsystem or pathway that their identifiers have in BiGG, VMH, KEGG or MetaCyc, so a group may be only a fragment of its pathway.

1. D-serine dehydrogenase
   Nicotinamide adenine dinucleotide phosphate + D-Serine ⇌ 2-Aminomalonate semialdehyde + H+ + Nicotinamide adenine dinucleotide phosphate - reduced  (cytosol)
   Genes: EDO12620_1

2. L-serine dehydrogenase, EC 1.1.1.276
   Nicotinamide adenine dinucleotide phosphate + L-Serine ⇌ 2-Aminomalonate semialdehyde + H+ + Nicotinamide adenine dinucleotide phosphate - reduced  (cytosol)
   Genes: EDO12620_1

3. Glycerate kinase, EC 2.7.1.31
   ATP + (R)-Glycerate → D-Glycerate 2-phosphate + ADP + H+  (cytosol)
   Genes: EDO12152_1

4. Phosphoglycerate dehydrogenase, EC 1.1.1.95
   3-Phospho-D-glycerate + Nicotinamide adenine dinucleotide → 3-Phosphohydroxypyruvate + H+ + Nicotinamide adenine dinucleotide - reduced  (cytosol)
   Genes: EDO10582_1 or EDO13395_1

5. Phosphoserine transaminase, EC 2.6.1.52
   3-Phosphohydroxypyruvate + L-Glutamate → 2-Oxoglutarate + O-Phospho-L-serine  (cytosol)
   Genes: EDO10581_1

6. Phosphoserine phosphatase (L-serine), EC 3.1.3.3
   H2O + O-Phospho-L-serine → Phosphate + L-Serine  (cytosol)
   Genes: EDO12064_1

7. Glycine hydroxymethyltransferase, reversible, EC 2.1.2.1
   L-Serine + 5,6,7,8-Tetrahydrofolate ⇌ Glycine + H2O + 5,10-Methylenetetrahydrofolate  (cytosol)
   Genes: EDO11946_1

8. Glycine C-acetyltransferase, EC 2.3.1.37
   Acetyl-CoA + Glycine ⇌ L-2-Amino-3-oxobutanoate + Coenzyme A  (cytosol)
   Genes: EDO12083_1 or EDO14099_1

9. L-serine deaminase, EC 4.3.1.19
   L-Serine → Ammonium + Pyruvate  (cytosol)
   Genes: EDO09673_1 or EDO09845_1